1177117.3 (emmamglass/ProbioticsAndWomensHealth): Glycerolipid metabolism
Organism: Vreelandella stevensii S18214
8 reactions and 12 genes.
The model file names no subsystems; reactions are grouped by the subsystem or pathway that their identifiers have in BiGG, VMH, KEGG or MetaCyc, so a group may be only a fragment of its pathway.
Gene identifiers with a prefix, such as ham:HALO0036, appear to be sequence matches in KEGG and can belong to other species.

1. D-Glyceraldehyde:Nad+ Oxidoreductase (rxn32139_c), EC 1.2.1.3
   D-Glyceraldehyde + H2O + NAD → NADH + 2 H+ + Glycerate  (cytosol)
   Genes: ham:HALO0036 or hhh:CLM76_07590 or bxe:Bxe_A0172

2. Acyl-Coa:1,2-Diacyl-Sn-Glycerol O-Acyltransferase (rxn06145_c), EC 2.3.1.20
   Triglyceride + CoA ⇌ 1,2-Diacyl-sn-glycerol + Acyl-CoA  (cytosol)
   Genes: noa:BKM31_25620

3. ATP:1,2-diacylglycerol 3-phosphotransferase (rxn06139_c), EC 2.7.1.107
   1,2-Diacyl-sn-glycerol + ATP ⇌ 1,2-diacyl-sn-glycerol 3-phosphate + ADP + H+  (cytosol)
   Genes: bcn:Bcen_1660 or apr:Apre_0330 or ntr:B0W44_02120 or hhh:CLM76_02650

4. Phosphatidylglycerol:Membrane-Derived-Oligosaccharide-D-Glucose Glycerophosphotransferase (rxn06850_c), EC 2.7.8.20
   Diglucosyl-diacylglycerol + Phosphatidylglycerol ⇌ Glycerophosphoglycoglycerolipid + 1,2-Diacyl-sn-glycerol  (cytosol)
   Genes: mpg:Theba_2702

5. UDPglucose:1,2-diacylglycerol 3-D-glucosyltransferase (rxn06219_c), EC 2.4.1.157, 2.4.1.336
   UDP-glucose + 1,2-Diacyl-sn-glycerol ⇌ Glcbeta1->3acyl2Gro + UDP  (cytosol)
   Genes: mdh:AYM39_08750

6. Diglucosyl diacylglycerol synthase (rxn06671_c), EC 2.4.1.-, 2.4.1.315
   Glcbeta1->3acyl2Gro + UDP-glucose ⇌ Diglucosyl-diacylglycerol + UDP  (cytosol)
   Genes: mdh:AYM39_08750

7. Monoacylglycerol Acylhydrolase (rxn15667_c), EC 3.1.1.23, 3.1.1.79
   Glyceride + H2O ⇌ Carboxylic acid + H+ + Glycerol  (cytosol)
   Genes: prb:X636_16750

8. ATP:glycerol 3-phosphotransferase (rxn00615_c), EC 2.7.1.30
   Glycerol + ATP ⇌ ADP + H+ + Glycerol-3-phosphate  (cytosol)
   Genes: hhh:CLM76_16135

Genes: hhh:CLM76_16135, bcn:Bcen_1660, apr:Apre_0330, ntr:B0W44_02120, hhh:CLM76_02650, ham:HALO0036, hhh:CLM76_07590, bxe:Bxe_A0172, noa:BKM31_25620, mpg:Theba_2702, prb:X636_16750, mdh:AYM39_08750